One subsystem of KBase model GCF_000024865.1, a genome-scale metabolic model of Streptosporangium roseum DSM 43021: 6 reactions and 15 genes.
The model file names no subsystems; reactions are grouped by the subsystem or pathway that their identifiers have in BiGG, VMH, KEGG or MetaCyc, so a group may be only a fragment of its pathway.

1. Biotin synthase, EC 2.8.1.6
   S-Adenosyl-L-methionine + S + Dethiobiotin => L-Methionine + H+ + BIOT + 5'-Deoxyadenosine  (cytosol)
   Genes: SROS_RS40105

2. 2C-methyl-D-erythritol 2,4 cyclodiphosphate dehydratase
   NADH + H+ + 2-C-methyl-D-erythritol2-4-cyclodiphosphate => H2O + NAD + 1-Hydroxy-2-methyl-2-butenyl 4-diphosphate  (cytosol)
   Genes: SROS_RS18005 and SROS_RS09495

3. thiazole phosphate synthesis
   ATP + L-Tyrosine + L-Cysteine + 1-deoxy-D-xylulose5-phosphate => H2O + CO2 + PPi + AMP + L-Alanine + 2 H+ + 4-Methyl-5--2-phosphoethyl-thiazole + 4-Hydroxy-benzylalcohol  (cytosol)
   Genes: SROS_RS24040 and SROS_RS31800 and SROS_RS25030 and SROS_RS21640 and SROS_RS39110 and SROS_RS13470 and SROS_RS40485 and SROS_RS20715 and SROS_RS13465 and SROS_RS44260 and SROS_RS12925

4. Cobalt-precorrin-2 C(20)-methyltransferase, EC 2.1.1.151
   S-Adenosyl-L-methionine + 2 H+ + Cobalt-precorrin 2 <=> S-Adenosyl-homocysteine + Cobalt-precorrin 3  (cytosol)
   Genes: SROS_RS26965

5. 4-amino-2-methyl-5-phosphomethylpyrimidine synthetase
   H2O + NAD + AIR => NADH + 2 Formate + 4 H+ + 4-Amino-5-phosphomethyl-2-methylpyrimidine  (cytosol)

6. S-adenosylmethione:2-demethylmenaquinone methyltransferase
   S-Adenosyl-L-methionine + 2-Demethylmenaquinone 8 => S-Adenosyl-homocysteine + H+ + Menaquinone 8  (cytosol)

Subsystem: Cofactor and Prosthetic Group Biosynthesis